Histidine metabolism in Lacticaseibacillus rhamnosus
Subsystem of Lactobacillus rhamnosus strain Lr032 (Tjmoutinho/Lactobacillus), a genome-scale metabolic model of Lacticaseibacillus rhamnosus. It holds 13 reactions and 15 genes.
The model file names no subsystems; reactions are grouped by the subsystem or pathway that their identifiers have in BiGG, VMH, KEGG or MetaCyc, so a group may be only a fragment of its pathway.

reaction | equation | compartment | EC | gene rule | PMID
rxn02320_c: 5-Amino-2-oxopentanoate:2-oxoglutarate aminotransferase | 2-Oxoglutarate + L-histidinol-phosphate <-> L-Glutamate + imidazole acetol-phosphate | cytosol | 2.6.1.9 | 47715__SBML_DOTaSBML_DOT__peg_._247 or 47715__SBML_DOTaSBML_DOT__peg_._3029 or 47715__SBML_DOTaSBML_DOT__peg_._499 | -
rxn00375_c: N-Formyl-L-glutamate amidohydrolase | H2O + N-Formyl-L-glutamate <-> L-Glutamate + Formate | cytosol | 3.5.1.68 | 47715__SBML_DOTaSBML_DOT__peg_._762 | -
rxn01639_c: N-Formimino-L-glutamate formiminohydrolase | L-Glutamate + Formamide -> H2O + N-Formimino-L-glutamate | cytosol | 3.5.3.8 | 47715__SBML_DOTaSBML_DOT__peg_._2081 or 47715__SBML_DOTaSBML_DOT__peg_._2082 | -
rxn01641_c: 5-Formiminotetrahydrofolate:L-glutamate N-formiminotransferase | L-Glutamate + 5-Formiminotetrahydrofolate <-> Tetrahydrofolate + N-Formimino-L-glutamate | cytosol | 2.1.2.5 | 47715__SBML_DOTaSBML_DOT__peg_._1685 | -
rxn00376_c: N-Formyl-L-aspartate amidohydrolase | H2O + N-Formyl-L-aspartate <-> L-Aspartate + Formate | cytosol | 3.5.1.15, 3.5.1.8 | 47715__SBML_DOTaSBML_DOT__peg_._3005 | -
rxn00789_c: 1-(5-phospho-D-ribosyl)-ATP:diphosphate phospho-alpha-D-ribosyl-transferase | ATP + PRPP -> PPi + H+ + Phosphoribosyl-ATP | cytosol | 2.4.2.17 | 47715__SBML_DOTaSBML_DOT__peg_._245 | -
rxn02160_c: L-Histidinol-phosphate phosphohydrolase | H2O + L-histidinol-phosphate -> Phosphate + L-Histidinol | cytosol | 3.1.3.15 | 47715__SBML_DOTaSBML_DOT__peg_._3066 | -
rxn02159_c: L-Histidinol:NAD+ oxidoreductase | NAD + L-Histidinol <-> NADH + H+ + L-Histidinal | cytosol | 1.1.1.23 | 47715__SBML_DOTaSBML_DOT__peg_._2704 or 47715__SBML_DOTaSBML_DOT__peg_._2704 | -
rxn00863_c: L-Histidinal:NAD+ oxidoreductase | H2O + NAD + L-Histidinal -> NADH + 2 H+ + L-Histidine | cytosol | 1.1.1.23 | 47715__SBML_DOTaSBML_DOT__peg_._2704 or 47715__SBML_DOTaSBML_DOT__peg_._2704 | -
rxn02353_c: beta-Alanyl-N(pai)-methyl-L-histidine hydrolase | H2O + Anserine <-> beta-Alanine + 1-Methylhistidine | cytosol | 3.4.13.20, 3.4.13.5 | 47715__SBML_DOTaSBML_DOT__peg_._2562 | -
rxn03175_c: N-(5'-Phospho-D-ribosylformimino)-5-amino-1- (5''-phospho-D-ribosyl)-4-imidazolecarboxamide ketol-isomerase | H+ + phosphoribosylformiminoaicar-phosphate <-> phosphoribulosylformimino-AICAR-phosphate | cytosol | 5.3.1.16 | 47715__SBML_DOTaSBML_DOT__peg_._3565 | -
rxn03135_c: Imidazole-glycerol-3-phosphate synthase | L-Glutamine + phosphoribulosylformimino-AICAR-phosphate -> L-Glutamate + 2 H+ + D-erythro-imidazol-glycerol-phosphate + AICAR | cytosol | 2.4.2.-, 4.1.3.-, 4.3.2.10 | 47715__SBML_DOTaSBML_DOT__peg_._3566 | -
rxn02473_c: D-erythro-1-(Imidazol-4-yl)glycerol 3-phosphate hydro-lyase | D-erythro-imidazol-glycerol-phosphate -> H2O + imidazole acetol-phosphate | cytosol | 4.2.1.19 | 47715__SBML_DOTaSBML_DOT__peg_._2789 | -